A KEGG organism pathway
Organism: Francisella philomiragia O#319-036 (Prokaryotes > Bacteria > other Gammaproteobacteria > Francisella)
Projected from a reference pathway through KEGG orthologs, so not all of it need apply to this organism.

Genes
* LA56_1278: outer membrane efflux family protein [K12340]
* secD (LA56_642): export membrane protein SecD [K03072]
* secF (LA56_641): export membrane protein SecF [K03074]
* secE (LA56_1142): preprotein translocase, SecE subunit [K03073]
* secG (LA56_1198): preprotein translocase, SecG subunit [K03075]
* secY (LA56_1607): preprotein translocase, SecY subunit [K03076]
* yajC (LA56_643): preprotein translocase, YajC subunit [K03210]
* yidC (LA56_1412): membrane protein insertase [K03217]
* secA (LA56_164): preprotein translocase, SecA subunit [K03070; EC 7.4.2.8]
* ftsY (LA56_1163): signal recognition particle-docking protein FtsY [K03110]
* secB (LA56_1052): protein-export chaperone SecB [K03071]
* secB (LA56_1464): protein-export chaperone SecB [K03071]
* ffh (LA56_405): signal recognition particle protein [K03106; EC 3.6.5.4]

This pathway is Bacterial secretion system - Francisella philomiragia O#319-036.
KEGG pathway fpm03070
Class: Environmental Information Processing > Membrane transport

Gram-negative bacteria secrete a wide range of proteins whose functions include biogenesis of organelles, such as pilli and flagella, nutrient acquisition, virulence, and efflux of drugs and other toxins. Six distinct secretion systems have been shown to mediate protein export through the inner and outer membranes of Gram-negative bacteria. These pathways are highly conserved throughout the Gram-negative bacterial species. In Gram-positive bacteria, secreted proteins are commonly translocated across the single membrane by the Sec pathway or the two-arginine (Tat) pathway.
